One subsystem of YH_bin_32_pep (JianfengLiu1/Biohydrogen_GEMs_iMeta), a genome-scale metabolic model of an organism or community that the file does not name: 85 reactions and 67 genes.
The model file names no subsystems; reactions are grouped by the subsystem or pathway that their identifiers have in BiGG, VMH, KEGG or MetaCyc, so a group may be only a fragment of its pathway.

1. L arabinitol transport via passive diffusion
   L Arabinitol [extracellular space] <=> L Arabinitol [cytosol]

2. Dipeptide transport via ABC system ala-gln
   Ala-Gln [extracellular space] + ATP [cytosol] + H2O [cytosol] => ADP [cytosol] + Ala-Gln [cytosol] + H+ [cytosol] + Phosphate [cytosol]

3. Dipeptide transport via ABC system ala-gly
   L-alanylglycine [extracellular space] + ATP [cytosol] + H2O [cytosol] => ADP [cytosol] + L-alanylglycine [cytosol] + H+ [cytosol] + Phosphate [cytosol]

4. Dipeptide transport via ABC system ala-his
   Ala-His [extracellular space] + ATP [cytosol] + H2O [cytosol] => ADP [cytosol] + Ala-His [cytosol] + H+ [cytosol] + Phosphate [cytosol]

5. Dipeptide transport via ABC system ala-leu
   Ala-Leu [extracellular space] + ATP [cytosol] + H2O [cytosol] => ADP [cytosol] + Ala-Leu [cytosol] + H+ [cytosol] + Phosphate [cytosol]

6. Dipeptide transport via ABC system ala-thr
   Ala-L-Thr-L [extracellular space] + ATP [cytosol] + H2O [cytosol] => ADP [cytosol] + Ala-L-Thr-L [cytosol] + H+ [cytosol] + Phosphate [cytosol]

7. L-alanine transport via ABC system
   L-Alanine [extracellular space] + ATP [cytosol] + H2O [cytosol] => ADP [cytosol] + L-Alanine [cytosol] + H+ [cytosol] + Phosphate [cytosol]
   Genes: YH_bin_32_GM001869 or YH_bin_32_GM001870 or YH_bin_32_GM001872 or (YH_bin_32_GM001127 and YH_bin_32_GM001128 and YH_bin_32_GM001129 and YH_bin_32_GM001131 and YH_bin_32_GM002177)

8. Arsenite transport via diffusion (extracellular to cytoplasm)
   Arsenite [cytosol] <=> Arsenite [extracellular space]

9. L-aspartate transport via ABC system, EC 3.6.3.21
   L-Aspartate [extracellular space] + ATP [cytosol] + H2O [cytosol] => ADP [cytosol] + L-Aspartate [cytosol] + H+ [cytosol] + Phosphate [cytosol]
   Genes: YH_bin_32_GM001869 or YH_bin_32_GM001870 or YH_bin_32_GM001872 or (YH_bin_32_GM001866 and YH_bin_32_GM001870)

10. Beta Alanine transport in via proton symport
   Beta-Alanine [extracellular space] + H+ [extracellular space] => Beta-Alanine [cytosol] + H+ [cytosol]
   Genes: YH_bin_32_GM001203

11. Calcium efflux  via ABC system, EC 3.6.3.8
   ATP [cytosol] + Calcium [cytosol] + H2O [cytosol] => ADP [cytosol] + Calcium [extracellular space] + H+ [cytosol] + Phosphate [cytosol]
   Genes: YH_bin_32_GM001744

12. L-cysteine transport via ABC system, EC 3.6.3.21
   ATP [cytosol] + L-Cysteine [extracellular space] + H2O [cytosol] => ADP [cytosol] + L-Cysteine [cytosol] + H+ [cytosol] + Phosphate [cytosol]
   Genes: YH_bin_32_GM000467 or YH_bin_32_GM001869 or YH_bin_32_GM001870 or YH_bin_32_GM001872

13. Major Facilitator(MFS) TCDB:2.A.1.14.6
   Chloride [extracellular space] <=> Chloride [cytosol]

14. Dipeptide transport via ABC system  ala asp
   Ala L asp L [extracellular space] + ATP [cytosol] + H2O [cytosol] => ADP [cytosol] + Ala L asp L [cytosol] + H+ [cytosol] + Phosphate [cytosol]
   Genes: YH_bin_32_GM001172

15. Dipeptide transport via ABC system  gly glu
   ATP [cytosol] + Gly glu L [extracellular space] + H2O [cytosol] => ADP [cytosol] + Gly glu L [cytosol] + H+ [cytosol] + Phosphate [cytosol]
   Genes: YH_bin_32_GM001172

16. Dipeptide transport via ABC system  met ala
   ATP [cytosol] + H2O [cytosol] + Met L ala L C8H16N2O3S [extracellular space] => ADP [cytosol] + H+ [cytosol] + Met L ala L C8H16N2O3S [cytosol] + Phosphate [cytosol]
   Genes: YH_bin_32_GM001172

17. Dipeptide transport via ABC system  gly asp
   ATP [cytosol] + Gly asp L [extracellular space] + H2O [cytosol] => ADP [cytosol] + Gly asp L [cytosol] + H+ [cytosol] + Phosphate [cytosol]
   Genes: YH_bin_32_GM001172

18. Dipeptide transport via ABC system  gly pro L
   ATP [cytosol] + Gly pro L C7H12N2O3 [extracellular space] + H2O [cytosol] => ADP [cytosol] + Gly pro L C7H12N2O3 [cytosol] + H+ [cytosol] + Phosphate [cytosol]
   Genes: YH_bin_32_GM001172

19. Dipeptide transport via ABC system  cgly
   ATP [cytosol] + Cys Gly [extracellular space] + H2O [cytosol] => ADP [cytosol] + Cys Gly [cytosol] + H+ [cytosol] + Phosphate [cytosol]
   Genes: YH_bin_32_GM001172

20. Dipeptide transport via ABC system  ala glu
   Ala L glu L [extracellular space] + ATP [cytosol] + H2O [cytosol] => ADP [cytosol] + Ala L glu L [cytosol] + H+ [cytosol] + Phosphate [cytosol]
   Genes: YH_bin_32_GM001172

21. Dipeptide transport via ABC system  gly asn
   ATP [cytosol] + Gly asn L [extracellular space] + H2O [cytosol] => ADP [cytosol] + Gly asn L [cytosol] + H+ [cytosol] + Phosphate [cytosol]
   Genes: YH_bin_32_GM001172

22. S-methyl-5-thio-D-ribose 1-phosphate transport via diffusion
   5-Methylthio-5-deoxy-D-ribulose 1-phosphate [cytosol] => 5-Methylthio-5-deoxy-D-ribulose 1-phosphate [extracellular space]

23. Iron (II) transport via ABC system
   ATP [cytosol] + Fe2+ [extracellular space] + H2O [cytosol] => ADP [cytosol] + Fe2+ [cytosol] + H+ [cytosol] + Phosphate [cytosol]
   Genes: YH_bin_32_GM001343 or YH_bin_32_GM001525

24. Iron (III) transport via ABC system, EC 3.6.3.30
   ATP [cytosol] + Iron (Fe3+) [extracellular space] + H2O [cytosol] => ADP [cytosol] + Iron (Fe3+) [cytosol] + H+ [cytosol] + Phosphate [cytosol]
   Genes: YH_bin_32_GM000312 or YH_bin_32_GM000313 or YH_bin_32_GM000314 or YH_bin_32_GM000670 or YH_bin_32_GM001161 or YH_bin_32_GM001347 or (YH_bin_32_GM000312 and YH_bin_32_GM000313) or (YH_bin_32_GM000312 and YH_bin_32_GM000314) or (YH_bin_32_GM000312 and YH_bin_32_GM000670) or (YH_bin_32_GM000312 and YH_bin_32_GM001347) or (YH_bin_32_GM000313 and YH_bin_32_GM000314) or (YH_bin_32_GM000314 and YH_bin_32_GM000670) or (YH_bin_32_GM000314 and YH_bin_32_GM001347) or (YH_bin_32_GM000312 and YH_bin_32_GM000313 and YH_bin_32_GM000314) or (YH_bin_32_GM000312 and YH_bin_32_GM000314 and YH_bin_32_GM000670) or (YH_bin_32_GM000312 and YH_bin_32_GM000314 and YH_bin_32_GM001347)

25. FEexchange
   Iron (Fe3+) [extracellular space] <=> Iron (Fe3+) [cytosol]

26. Iron  III  dicitrate transport via ABC system
   ATP [cytosol] + 2 Citrate [extracellular space] + Iron (Fe3+) [extracellular space] + H2O [cytosol] => ADP [cytosol] + 2 Citrate [cytosol] + Iron (Fe3+) [cytosol] + H+ [cytosol] + Phosphate [cytosol]
   Genes: YH_bin_32_GM000011

27. G6P_Bt
   Beta D glucose 6 phosphate [extracellular space] <=> Beta D glucose 6 phosphate [cytosol]

28. L-glutamine transport via ABC system, EC 3.6.3.21
   ATP [cytosol] + L-Glutamine [extracellular space] + H2O [cytosol] => ADP [cytosol] + L-Glutamine [cytosol] + H+ [cytosol] + Phosphate [cytosol]
   Genes: YH_bin_32_GM001869 or YH_bin_32_GM001870 or YH_bin_32_GM001872 or YH_bin_32_GM001873 or (YH_bin_32_GM001869 and YH_bin_32_GM001870)

29. L-glutamate transport via ABC system, EC 3.6.3.21
   ATP [cytosol] + L-Glutamate [extracellular space] + H2O [cytosol] => ADP [cytosol] + L-Glutamate [cytosol] + H+ [cytosol] + Phosphate [cytosol]
   Genes: YH_bin_32_GM001869 or YH_bin_32_GM001870 or YH_bin_32_GM001872 or (YH_bin_32_GM001866 and YH_bin_32_GM001870)

30. Glycine betaine transport via ABC system
   ATP [cytosol] + Glycine betaine [extracellular space] + H2O [cytosol] => ADP [cytosol] + Glycine betaine [cytosol] + H+ [cytosol] + Phosphate [cytosol]
   Genes: YH_bin_32_GM000046 or (YH_bin_32_GM000261 and YH_bin_32_GM000262)

31. Gly-Cys ABC transporters
   ATP [cytosol] + Gly-Cys [extracellular space] + H2O [cytosol] => ADP [cytosol] + Gly-Cys [cytosol] + Phosphate [cytosol]

32. Dipeptide transport via ABC system gly-gln
   ATP [cytosol] + Gly-Gln [extracellular space] + H2O [cytosol] => ADP [cytosol] + Gly-Gln [cytosol] + H+ [cytosol] + Phosphate [cytosol]

33. Tripeptide transport
   ATP [cytosol] + Glycine-glycine-glutamine tripeptide [extracellular space] + H2O [cytosol] => ADP [cytosol] + Glycine-glycine-glutamine tripeptide [cytosol] + H+ [cytosol] + Phosphate [cytosol]

34. Gly-Leu ABC transporters
   ATP [cytosol] + Gly-Leu [extracellular space] + H2O [cytosol] => ADP [cytosol] + Gly-Leu [cytosol] + Phosphate [cytosol]

35. Dipeptide transport via ABC system gly-met
   ATP [cytosol] + Gly-Met [extracellular space] + H2O [cytosol] => ADP [cytosol] + Gly-Met [cytosol] + H+ [cytosol] + Phosphate [cytosol]

36. Gly-Phe ABC transporters
   ATP [cytosol] + Gly-Phe [extracellular space] + H2O [cytosol] => ADP [cytosol] + Gly-Phe [cytosol] + Phosphate [cytosol]

37. Gly-Try ABC transporters
   ATP [cytosol] + Gly-Tyr [extracellular space] + H2O [cytosol] => ADP [cytosol] + Gly-Tyr [cytosol] + Phosphate [cytosol]

38. H2s transport (diffusion)
   Hydrogen sulfide [cytosol] <=> Hydrogen sulfide [extracellular space]
   Genes: none (spontaneous)

39. Bicarbonate transport via ABC
   ATP [cytosol] + H2O [cytosol] + Bicarbonate [extracellular space] => ADP [cytosol] + H+ [cytosol] + Bicarbonate [cytosol] + Phosphate [cytosol]
   Genes: YH_bin_32_GM000969

40. L-histidine transport via ABC system, EC 3.6.3.21
   ATP [cytosol] + H2O [cytosol] + L-Histidine [extracellular space] => ADP [cytosol] + H+ [cytosol] + L-Histidine [cytosol] + Phosphate [cytosol]
   Genes: YH_bin_32_GM001869 or YH_bin_32_GM001870 or YH_bin_32_GM001872 or YH_bin_32_GM001873

41. L-isoleucine transport via ABC system
   ATP [cytosol] + H2O [cytosol] + L-Isoleucine [extracellular space] => ADP [cytosol] + H+ [cytosol] + L-Isoleucine [cytosol] + Phosphate [cytosol]
   Genes: YH_bin_32_GM001869 or YH_bin_32_GM001870 or YH_bin_32_GM001872 or (YH_bin_32_GM001127 and YH_bin_32_GM001128 and YH_bin_32_GM001129 and YH_bin_32_GM001131 and YH_bin_32_GM002177)

42. L isoleucine reversible transport via proton symport
   H+ [extracellular space] + L-Isoleucine [extracellular space] => H+ [cytosol] + L-Isoleucine [cytosol]
   Genes: YH_bin_32_GM001228 and YH_bin_32_GM001229

43. Potassium transport via uniport (facilitated diffusion)
   Potassium [extracellular space] <=> Potassium [cytosol]

44. L-leucine transport via ABC system
   ATP [cytosol] + H2O [cytosol] + L-Leucine [extracellular space] => ADP [cytosol] + H+ [cytosol] + L-Leucine [cytosol] + Phosphate [cytosol]
   Genes: YH_bin_32_GM001869 or YH_bin_32_GM001870 or YH_bin_32_GM001872 or (YH_bin_32_GM001127 and YH_bin_32_GM001128 and YH_bin_32_GM001129 and YH_bin_32_GM001131 and YH_bin_32_GM002177)

45. L leucine reversible transport via proton symport
   H+ [extracellular space] + L-Leucine [extracellular space] => H+ [cytosol] + L-Leucine [cytosol]
   Genes: YH_bin_32_GM001228 and YH_bin_32_GM001229

46. Lipoate transport via proton symport
   H+ [extracellular space] + Lipoate [extracellular space] => H+ [cytosol] + Lipoate [cytosol]
   Genes: YH_bin_32_GM002082

47. Tripeptide transport
   ATP [cytosol] + H2O [cytosol] + Lysine-glutamine-glycine tripeptide [extracellular space] => ADP [cytosol] + H+ [cytosol] + Lysine-glutamine-glycine tripeptide [cytosol] + Phosphate [cytosol]

48. D-methionine transport via ABC system
   ATP [cytosol] + H2O [cytosol] + D-Methionine [extracellular space] => ADP [cytosol] + H+ [cytosol] + D-Methionine [cytosol] + Phosphate [cytosol]
   Genes: YH_bin_32_GM000190 or YH_bin_32_GM002074 or (YH_bin_32_GM000190 and YH_bin_32_GM002072) or (YH_bin_32_GM000190 and YH_bin_32_GM002073)

49. L methionine S oxide transport via ABC system
   ATP [cytosol] + H2O [cytosol] + L Methionine S oxide [extracellular space] => ADP [cytosol] + H+ [cytosol] + L Methionine S oxide [cytosol] + Phosphate [cytosol]
   Genes: YH_bin_32_GM002074

50. L-methionine transport via ABC system
   ATP [cytosol] + H2O [cytosol] + L-Methionine [extracellular space] => ADP [cytosol] + H+ [cytosol] + L-Methionine [cytosol] + Phosphate [cytosol]
   Genes: YH_bin_32_GM000190 or YH_bin_32_GM001869 or YH_bin_32_GM001870 or YH_bin_32_GM001872 or YH_bin_32_GM002073 or YH_bin_32_GM002074 or (YH_bin_32_GM000190 and YH_bin_32_GM002073)

51. Magnesium transport in/out via permease (no H+)
   Magnesium [cytosol] <=> Magnesium [extracellular space]
   Genes: YH_bin_32_GM001409 or YH_bin_32_GM001434 or YH_bin_32_GM002162

52. Manganese transport via ABC system, EC 3.6.3.35
   ATP [cytosol] + H2O [cytosol] + Manganese [extracellular space] => ADP [cytosol] + H+ [cytosol] + Manganese [cytosol] + Phosphate [cytosol]
   Genes: YH_bin_32_GM000907 or (YH_bin_32_GM001740 and YH_bin_32_GM001741 and YH_bin_32_GM001742)

53. Mn2t
   2 H+ [cytosol] + Manganese [extracellular space] <=> 2 H+ [extracellular space] + Manganese [cytosol]

54. Methanesulfonate transport via ABC system
   ATP [cytosol] + H2O [cytosol] + Methanesulfonate [extracellular space] => ADP [cytosol] + H+ [cytosol] + Methanesulfonate [cytosol] + Phosphate [cytosol]
   Genes: YH_bin_32_GM001568 and YH_bin_32_GM002099

55. Propanoyl phosphate transport (transport mechanism unknown - evidence from biolog data)
   Propanoyl phosphate [extracellular space] <=> Propanoyl phosphate [cytosol]

56. Tripeptide Opp3 transport
   ATP [cytosol] + H2O [cytosol] + Proline-histidine-glutamine tripeptide [extracellular space] => ADP [cytosol] + H+ [cytosol] + Phosphate [cytosol] + Proline-histidine-glutamine tripeptide [cytosol]
   Genes: YH_bin_32_GM001173

57. L-proline transport via ABC system
   ATP [cytosol] + H2O [cytosol] + L-Proline [extracellular space] => ADP [cytosol] + H+ [cytosol] + Phosphate [cytosol] + L-Proline [cytosol]
   Genes: YH_bin_32_GM001869 or YH_bin_32_GM001870 or YH_bin_32_GM001872 or (YH_bin_32_GM000261 and YH_bin_32_GM000262)

58. Putrescine transport via ABC system, EC 3.6.3.31
   ATP [cytosol] + H2O [cytosol] + Putrescine [extracellular space] => ADP [cytosol] + H+ [cytosol] + Phosphate [cytosol] + Putrescine [cytosol]
   Genes: YH_bin_32_GM001879 or (YH_bin_32_GM000001 and YH_bin_32_GM001258)

59. Tripeptide transport
   ATP [cytosol] + H2O [cytosol] + Serine-glutamine-glycine tripeptide [extracellular space] => ADP [cytosol] + H+ [cytosol] + Phosphate [cytosol] + Serine-glutamine-glycine tripeptide [cytosol]
   Genes: YH_bin_32_GM001173

60. Siderophore Mediated Iron Acquisition: Staphyloferrin B transport via ABC
   ATP [cytosol] + H2O [cytosol] + Iron bound extracellular staphyloferrin A [extracellular space] => ADP [cytosol] + Fe2+ [cytosol] + H+ [cytosol] + Phosphate [cytosol] + Staphyloferrin A [cytosol]
   Genes: YH_bin_32_GM001525

61. Siderophore Mediated Iron Acquisition: Staphyloferrin A export
   ATP [cytosol] + H2O [cytosol] + Staphyloferrin A [cytosol] => ADP [cytosol] + H+ [cytosol] + Phosphate [cytosol] + Staphyloferrin A [extracellular space]
   Genes: YH_bin_32_GM001525

62. STFRNAt
   Staphyloferrin A [cytosol] => Staphyloferrin A [extracellular space]
   Genes: YH_bin_32_GM001571

63. Spermidine transport via ABC system, EC 3.6.3.31
   ATP [cytosol] + H2O [cytosol] + Spermidine [extracellular space] => ADP [cytosol] + H+ [cytosol] + Phosphate [cytosol] + Spermidine [cytosol]
   Genes: YH_bin_32_GM001879

64. Sulfate transport via ABC system, EC 3.6.3.25
   ATP [cytosol] + H2O [cytosol] + Sulfate [extracellular space] => ADP [cytosol] + H+ [cytosol] + Phosphate [cytosol] + Sulfate [cytosol]
   Genes: YH_bin_32_GM000969 or YH_bin_32_GM001161 or YH_bin_32_GM002018 or (YH_bin_32_GM001160 and YH_bin_32_GM001161) or (YH_bin_32_GM001160 and YH_bin_32_GM002018) or (YH_bin_32_GM001161 and YH_bin_32_GM002016) or (YH_bin_32_GM001161 and YH_bin_32_GM002017) or (YH_bin_32_GM002016 and YH_bin_32_GM002018) or (YH_bin_32_GM002017 and YH_bin_32_GM002018) or (YH_bin_32_GM001160 and YH_bin_32_GM001161 and YH_bin_32_GM002016) or (YH_bin_32_GM001160 and YH_bin_32_GM002016 and YH_bin_32_GM002018) or (YH_bin_32_GM001161 and YH_bin_32_GM002016 and YH_bin_32_GM002017) or (YH_bin_32_GM002016 and YH_bin_32_GM002017 and YH_bin_32_GM002018)

65. Sulfur diffusion
   Sulfur [extracellular space] <=> Sulfur [cytosol]
   Genes: none (spontaneous)

66. Taurine transport via ABC system, EC 3.6.3.36
   ATP [cytosol] + H2O [cytosol] + Taurine [extracellular space] => ADP [cytosol] + H+ [cytosol] + Phosphate [cytosol] + Taurine [cytosol]
   Genes: YH_bin_32_GM002100 or (YH_bin_32_GM001568 and YH_bin_32_GM002099) or (YH_bin_32_GM000401 and YH_bin_32_GM000402 and YH_bin_32_GM000403)

67. Thiamine transport via ABC system
   ATP [cytosol] + H2O [cytosol] + Thiamin [extracellular space] => ADP [cytosol] + H+ [cytosol] + Phosphate [cytosol] + Thiamin [cytosol]
   Genes: YH_bin_32_GM001005

68. Thiosulfate transport via ABC system, EC 3.6.3.25
   ATP [cytosol] + H2O [cytosol] + Thiosulfate [extracellular space] => ADP [cytosol] + H+ [cytosol] + Phosphate [cytosol] + Thiosulfate [cytosol]
   Genes: YH_bin_32_GM001161 or YH_bin_32_GM002018 or (YH_bin_32_GM001160 and YH_bin_32_GM001161) or (YH_bin_32_GM001160 and YH_bin_32_GM002018) or (YH_bin_32_GM001161 and YH_bin_32_GM002016) or (YH_bin_32_GM001161 and YH_bin_32_GM002017) or (YH_bin_32_GM002016 and YH_bin_32_GM002018) or (YH_bin_32_GM002017 and YH_bin_32_GM002018) or (YH_bin_32_GM001160 and YH_bin_32_GM001161 and YH_bin_32_GM002016) or (YH_bin_32_GM001160 and YH_bin_32_GM002016 and YH_bin_32_GM002018) or (YH_bin_32_GM001161 and YH_bin_32_GM002016 and YH_bin_32_GM002017) or (YH_bin_32_GM002016 and YH_bin_32_GM002017 and YH_bin_32_GM002018)

69. L-valine transport via ABC system
   ATP [cytosol] + H2O [cytosol] + L-Valine [extracellular space] => ADP [cytosol] + H+ [cytosol] + Phosphate [cytosol] + L-Valine [cytosol]
   Genes: YH_bin_32_GM001869 or YH_bin_32_GM001870 or YH_bin_32_GM001872 or (YH_bin_32_GM001127 and YH_bin_32_GM001128 and YH_bin_32_GM001129 and YH_bin_32_GM001131 and YH_bin_32_GM002177)

70. L valine reversible transport via proton symport
   H+ [extracellular space] + L-Valine [extracellular space] => H+ [cytosol] + L-Valine [cytosol]
   Genes: YH_bin_32_GM001228 and YH_bin_32_GM001229

71. Zinc transport via ABC system, EC 3.6.3.5
   ATP [cytosol] + H2O [cytosol] + Zinc [extracellular space] => ADP [cytosol] + H+ [cytosol] + Phosphate [cytosol] + Zinc [cytosol]
   Genes: YH_bin_32_GM001740 and YH_bin_32_GM001741 and YH_bin_32_GM001742

72. SO3t
   H+ [extracellular space] + Sulfite [extracellular space] <=> H+ [cytosol] + Sulfite [cytosol]

73. ADD_xyl
   Diphosphate [extracellular space] + H+ [extracellular space] => Diphosphate [cytosol] + H+ [cytosol]

74. PIexchange
   Phosphate [extracellular space] <=> Phosphate [cytosol]

75. D-fructose transport via PEP:Pyr PTS
   D-Fructose [extracellular space] + Phosphoenolpyruvate [cytosol] => D-Fructose 1-phosphate [cytosol] + Pyruvate [cytosol]

76. Acetoin transport via ABC system
   R Acetoin [extracellular space] + ATP [cytosol] + H2O [cytosol] => R Acetoin [cytosol] + ADP [cytosol] + H+ [cytosol] + Phosphate [cytosol]
   Genes: YH_bin_32_GM000323 or (YH_bin_32_GM002194 and YH_bin_32_GM002460)

77. Acetoin efflux  via ABC system
   R Acetoin [cytosol] + ATP [cytosol] + H2O [cytosol] => R Acetoin [extracellular space] + ADP [cytosol] + H+ [cytosol] + Phosphate [cytosol]
   Genes: YH_bin_32_GM002194 and YH_bin_32_GM002460

78. Cobalt (Co+2) transport via diffusion (extracellular to cytoplasm)
   Co2+ [cytosol] <=> Co2+ [extracellular space]
   Genes: YH_bin_32_GM001434 or YH_bin_32_GM002162

79. Cobalt transport via ABC system
   ATP [cytosol] + Co2+ [extracellular space] + H2O [cytosol] => ADP [cytosol] + Co2+ [cytosol] + H+ [cytosol] + Phosphate [cytosol]
   Genes: YH_bin_32_GM001005 or (YH_bin_32_GM001330 and YH_bin_32_GM001331)

80. Copper transport via ABC system, EC 3.6.3.4
   ATP [cytosol] + Copper [extracellular space] + H2O [cytosol] => ADP [cytosol] + Copper [cytosol] + H+ [cytosol] + Phosphate [cytosol]
   Genes: YH_bin_32_GM002044

81. Copper export via ATPase, EC 3.6.3.4
   ATP [cytosol] + Copper [cytosol] + H2O [cytosol] => ADP [cytosol] + Copper [extracellular space] + H+ [cytosol] + Phosphate [cytosol]
   Genes: YH_bin_32_GM002044

82. Molybdate transport via ABC system, EC 3.6.3.29
   ATP [cytosol] + H2O [cytosol] + Molybdate [extracellular space] => ADP [cytosol] + H+ [cytosol] + Molybdate [cytosol] + Phosphate [cytosol]
   Genes: YH_bin_32_GM001161 or YH_bin_32_GM002015 or YH_bin_32_GM002018 or (YH_bin_32_GM001160 and YH_bin_32_GM001161) or (YH_bin_32_GM001160 and YH_bin_32_GM002018) or (YH_bin_32_GM001161 and YH_bin_32_GM002016) or (YH_bin_32_GM001161 and YH_bin_32_GM002017) or (YH_bin_32_GM002016 and YH_bin_32_GM002018) or (YH_bin_32_GM002016 and YH_bin_32_GM002356) or (YH_bin_32_GM002017 and YH_bin_32_GM002018) or (YH_bin_32_GM002017 and YH_bin_32_GM002288) or (YH_bin_32_GM001159 and YH_bin_32_GM001160 and YH_bin_32_GM001161) or (YH_bin_32_GM001160 and YH_bin_32_GM001161 and YH_bin_32_GM002016) or (YH_bin_32_GM001160 and YH_bin_32_GM002016 and YH_bin_32_GM002018) or (YH_bin_32_GM001161 and YH_bin_32_GM002016 and YH_bin_32_GM002017) or (YH_bin_32_GM002016 and YH_bin_32_GM002017 and YH_bin_32_GM002018) or (YH_bin_32_GM002015 and YH_bin_32_GM002016 and YH_bin_32_GM002017 and YH_bin_32_GM002018)

83. T06232b, EC 3.6.3.29
   ATP [cytosol] + H2O [cytosol] + Molybdate [cytosol] => ADP [cytosol] + H+ [cytosol] + Molybdate [extracellular space] + Phosphate [cytosol]

84. Nickel transport via ABC system, EC 3.6.3.24
   ATP [cytosol] + H2O [cytosol] + Nickel [extracellular space] => ADP [cytosol] + H+ [cytosol] + Nickel [cytosol] + Phosphate [cytosol]
   Genes: YH_bin_32_GM000190

85. Nickel transport in/out via permease(noH+)
   Nickel [cytosol] <=> Nickel [extracellular space]
   Genes: YH_bin_32_GM001434

Subsystem: Transport